A KEGG organism pathway
Organism: Colwellia sp. MT41 (Prokaryotes > Bacteria > other Gammaproteobacteria > Colwellia)
The steps and any description are KEGG's general ones. This genome's genes are matched to them by orthology.

Reaction sequence 1
Step 1: Oxaloacetate => Phosphoenolpyruvate. ATP + Oxaloacetate <=> ADP + Phosphoenolpyruvate + CO2 (R00341, EC 4.1.1.49). Catalysed by phosphoenolpyruvate carboxykinase (ATP): CMT41_16155.
Step 2: Phosphoenolpyruvate <=> 2-Phospho-D-glycerate. 2-Phospho-D-glycerate <=> Phosphoenolpyruvate + H2O (R00658, EC 4.2.1.11). Catalysed by enolase 1/2/3: eno (CMT41_13995).
Step 3: 2-Phospho-D-glycerate <=> 3-Phospho-D-glycerate (R01518, EC 5.4.2.12). Catalysed by 2,3-bisphosphoglycerate-independent phosphoglycerate mutase: CMT41_15195.
Step 4: 3-Phospho-D-glycerate <=> 3-Phospho-D-glyceroyl phosphate. ATP + 3-Phospho-D-glycerate <=> ADP + 3-Phospho-D-glyceroyl phosphate (R01512, EC 2.7.2.3). Catalysed by phosphoglycerate kinase: CMT41_13495.
Step 5: 3-Phospho-D-glyceroyl phosphate <=> D-Glyceraldehyde 3-phosphate. D-Glyceraldehyde 3-phosphate + Orthophosphate + NAD+ <=> 3-Phospho-D-glyceroyl phosphate + NADH + H+ (R01061, EC 1.2.1.12). Catalysed by glyceraldehyde 3-phosphate dehydrogenase (phosphorylating): CMT41_09515, CMT41_09535.
Step 6: D-Glyceraldehyde 3-phosphate <=> Glycerone phosphate (R01015, EC 5.3.1.1). Catalysed by triosephosphate isomerase (TIM): CMT41_11720.
Step 7: Glycerone phosphate + D-Glyceraldehyde 3-phosphate <=> D-Fructose 1,6-bisphosphate. D-Fructose 1,6-bisphosphate <=> Glycerone phosphate + D-Glyceraldehyde 3-phosphate (R01068, EC 4.1.2.13). Catalysed by fructose-bisphosphate aldolase, class II: CMT41_13500.
Step 8: D-Fructose 1,6-bisphosphate => D-Fructose 6-phosphate. D-Fructose 1,6-bisphosphate + H2O <=> D-Fructose 6-phosphate + Orthophosphate (R00762, EC 3.1.3.11). Catalysed by fructose-1,6-bisphosphatase I: CMT41_16225.

Reaction sequence 2
Step 1: Pyruvate + Thiamin diphosphate => 2-(alpha-Hydroxyethyl)thiamine diphosphate. Pyruvate + Thiamin diphosphate <=> 2-(alpha-Hydroxyethyl)thiamine diphosphate + CO2 (R00014, EC 1.2.4.1). Catalysed by pyruvate dehydrogenase E1 component: aceE (CMT41_17165).
Step 2: 2-(alpha-Hydroxyethyl)thiamine diphosphate + Enzyme N6-(lipoyl)lysine <=> [Dihydrolipoyllysine-residue acetyltransferase] S-acetyldihydrolipoyllysine + Thiamin diphosphate (R03270, EC 1.2.4.1). Catalysed by pyruvate dehydrogenase E1 component: aceE.
Step 3: [Dihydrolipoyllysine-residue acetyltransferase] S-acetyldihydrolipoyllysine <=> Acetyl-CoA + Enzyme N6-(dihydrolipoyl)lysine. Acetyl-CoA + Enzyme N6-(dihydrolipoyl)lysine <=> CoA + [Dihydrolipoyllysine-residue acetyltransferase] S-acetyldihydrolipoyllysine (R02569, EC 2.3.1.12). Catalysed by pyruvate dehydrogenase E2 component (dihydrolipoyllysine-residue acetyltransferase): CMT41_17160.
Alternative to steps 1-3: Pyruvate => Acetyl-CoA. Pyruvate + CoA + NAD+ <=> Acetyl-CoA + CO2 + NADH + H+ (R00209, EC 1.2.1.104). Catalysed by pyruvate dehydrogenase E1 component: aceE; dihydrolipoyl dehydrogenase: CMT41_17155; pyruvate dehydrogenase E2 component (dihydrolipoyllysine-residue acetyltransferase): CMT41_17160.
Step 4: Enzyme N6-(dihydrolipoyl)lysine <=> Enzyme N6-(lipoyl)lysine. Enzyme N6-(dihydrolipoyl)lysine + NAD+ <=> Enzyme N6-(lipoyl)lysine + NADH + H+ (R07618, EC 1.8.1.4). Catalysed by dihydrolipoyl dehydrogenase: CMT41_17155.

Reaction sequence 3 (genes listed for only part of it)
Step 1: alpha-D-Glucose => alpha-D-Glucose 6-phosphate. ATP + alpha-D-Glucose <=> ADP + alpha-D-Glucose 6-phosphate (R01786, EC 2.7.1.2). Catalysed by glucokinase: CMT41_03640, CMT41_12930.
Step 2: alpha-D-Glucose 6-phosphate <=> D-Fructose 6-phosphate (R13199, EC 5.3.1.9). Catalysed by glucose-6-phosphate isomerase: CMT41_02285, pgi (CMT41_03895).
Step 3: D-Fructose 6-phosphate => D-Fructose 1,6-bisphosphate. Reaction R00756 or R05805. No gene is listed for this step.
Step 4: D-Fructose 1,6-bisphosphate <=> Glycerone phosphate + D-Glyceraldehyde 3-phosphate. Reaction R01068 (CMT41_13500), as in step 7 of reaction sequence 1.
Step 5: Glycerone phosphate <=> D-Glyceraldehyde 3-phosphate. Reaction R01015 (CMT41_11720), as in step 6 of reaction sequence 1.
Step 6: D-Glyceraldehyde 3-phosphate <=> 3-Phospho-D-glyceroyl phosphate. Reaction R01061 (CMT41_09515, CMT41_09535), as in step 5 of reaction sequence 1.
Step 7: 3-Phospho-D-glyceroyl phosphate <=> 3-Phospho-D-glycerate. Reaction R01512 (CMT41_13495), as in step 4 of reaction sequence 1.
Step 8: 3-Phospho-D-glycerate <=> 2-Phospho-D-glycerate. Reaction R01518 (CMT41_15195), as in step 3 of reaction sequence 1.
Step 9: 2-Phospho-D-glycerate <=> Phosphoenolpyruvate. Reaction R00658 (eno), as in step 2 of reaction sequence 1.
Step 10: Phosphoenolpyruvate => Pyruvate. ATP + Pyruvate <=> ADP + Phosphoenolpyruvate (R00200, EC 2.7.1.40). Catalysed by pyruvate kinase: CMT41_09865.

Further reactions
alpha-D-Glucose <=> beta-D-Glucose (R01602, EC 5.1.3.3). Catalysed by aldose 1-epimerase: CMT41_09445.
beta-D-Glucose => beta-D-Glucose 6-phosphate. ATP + beta-D-Glucose <=> ADP + beta-D-Glucose 6-phosphate (R01600, EC 2.7.1.2). Catalysed by glucokinase: CMT41_03640, CMT41_12930.
alpha-D-Glucose 6-phosphate <=> beta-D-Glucose 6-phosphate (R02739, EC 5.1.3.15, 5.3.1.9). Catalysed by glucose-6-phosphate 1-epimerase: CMT41_12500; glucose-6-phosphate isomerase: CMT41_02285, pgi.
alpha-D-Glucose 6-phosphate <=> beta-D-Fructose 6-phosphate (R02740, EC 5.3.1.9). Catalysed by glucose-6-phosphate isomerase: CMT41_02285, pgi.
Pyruvate <=> Phosphoenolpyruvate. ATP + Pyruvate + H2O <=> AMP + Phosphoenolpyruvate + Orthophosphate (R00199, EC 2.7.9.2). Catalysed by pyruvate, water dikinase: CMT41_07570.
Acetate => Acetyl-CoA. ATP + Acetate + CoA <=> AMP + Diphosphate + Acetyl-CoA (R00235, EC 6.2.1.1). Catalysed by acetyl-CoA synthetase: CMT41_13785.
Acetaldehyde <=> Acetate. Acetaldehyde + NADP+ + H2O <=> Acetate + NADPH + H+ (R00711, EC 1.2.1.-). Catalysed by aldehyde dehydrogenase: CMT41_11295.
Ethanol <=> Acetaldehyde. Ethanol + NAD+ <=> Acetaldehyde + NADH + H+ (R00754, EC 1.1.1.1). Catalysed by S-(hydroxymethyl)glutathione dehydrogenase / alcohol dehydrogenase: CMT41_01315.
D-Glucose 1-phosphate <=> alpha-D-Glucose 6-phosphate (R00959, EC 5.4.2.2). Catalysed by phosphoglucomutase: CMT41_06080.

The pathway described above: Glycolysis / Gluconeogenesis - Colwellia sp. MT41
KEGG pathway com00010
Class: Metabolism > Carbohydrate metabolism

Modules complete in this genome
Glycolysis, core module involving three-carbon compounds (M00002)
Gluconeogenesis, oxaloacetate => fructose-6P (M00003)
Pyruvate oxidation, pyruvate => acetyl-CoA (M00307)
